Path2Models BMID000000141125: Penicillin and cephalosporin biosynthesis
Organism: Haliscomenobacter hydrossis (strain ATCC 27775 / DSM 1100 / LMG 10767 / O)
5 reactions and 9 genes.
The model assigns no subsystems; reactions are grouped by the KEGG pathway of their KEGG reaction, so a group may be only a fragment of its pathway. Arrows are two-way because the pipeline did not curate directions.

reaction | equation | compartment | EC | gene rule | PMID
MNXR56509_i: Penicillin amidohydrolase | H2O + penicillin <=> 6-aminopenicillanic acid zwitterion + fatty acid anion | intracellular | 3.5.1.11 | Halhy_6351 or Halhy_6486 | -
MNXR60099_i: Penicillin hydrolase | H2O + penicillin <=> penicilloic acid | intracellular | 3.5.2.6 | Halhy_0905 or Halhy_1719 or Halhy_6448 | -
MNXR6503_i: Cephalosporin-C acetylhdrolase | H(+) + deacetylcephalosporin C(1-) + acetate <=> cephalosporin C(1-) + H2O | intracellular | 3.1.1.41 | MetaCyc_GI21_627_MONOMER | -
MNXR8643_i: (7R)-7-(4-carboxybutanamido)cephalosporanate amidohydrolase | H2O + (7R)-7-(4-carboxylatobutanamido)cephalosporanate <=> glutarate(2-) + (7R)-7-aminocephalosporanate | intracellular | 3.5.1.93 | MetaCyc_GI21_4556_MONOMER | -
MNXR15573_i: R04147 | isopenicillin N(1-) <=> penicillin N(1-) | intracellular | 5.1.1.17 | MetaCyc_GI21_4190_MONOMER or MetaCyc_GI21_6366_MONOMER | -